cytokinins 9-N-glucoside biosynthesis in an organism or community that the file does not name
Subsystem of metaCycRxns (SysBioChalmers/RAVEN), a genome-scale metabolic model of an organism or community that the file does not name. It holds 6 reactions.

- UDP-glucose + cis-Zeatin -> cis-zeatin-9-N-glucoside + H+ + UDP. RXN-4734, no gene assigned. PMID 15342621.
- UDP-glucose + Kinetin -> kinetin-9-N-glucoside + H+ + UDP. RXN-4732, no gene assigned. PMID 15342621.
- UDP-glucose + N-Benzyladenine -> benzyladenine-9-N-glucoside + H+ + UDP. RXN-4730, no gene assigned. PMID 15342621.
- UDP-glucose + N6-Dimethylallyladenine -> isopentenyladenine-9-N-glucoside + H+ + UDP. RXN-4728, no gene assigned. PMID 15342621.
- UDP-glucose + Dihydrozeatin -> dihydrozeatin-9-N-glucoside + H+ + UDP. RXN-4725, no gene assigned. PMID 15342621.
- UDP-glucose + Zeatin -> trans-zeatin-9-N-glucoside + H+ + UDP. RXN-4722, no gene assigned. PMID 15342621.